Pathway: Sulfur cycle - Prochlorococcus marinus subsp. marinus CCMP1375
KEGG pathway pma01320
Organism: Prochlorococcus marinus subsp. marinus CCMP1375 (Prokaryotes > Bacteria > Cyanobacteriota > Prochlorococcus)
Derived from the reference map by orthology, which does not show that the pathway is active here.
Class: Pathway map

Assimilatory sulfate reduction, sulfate => H2S (module M00176, complete in this genome):
(1) Sulfate => Adenylyl sulfate. ATP + Sulfate <=> Diphosphate + Adenylyl sulfate (R00529, EC 2.7.7.4). Catalysed by sulfate adenylyltransferase: MET3 (Pro_0256).
(2) Adenylyl sulfate => 3'-Phosphoadenylyl sulfate. ATP + Adenylyl sulfate <=> ADP + 3'-Phosphoadenylyl sulfate (R00509, EC 2.7.1.25). Catalysed by adenylylsulfate kinase: cysC (Pro_0190).
(3) 3'-Phosphoadenylyl sulfate => Sulfite. Thioredoxin + 3'-Phosphoadenylyl sulfate <=> Thioredoxin disulfide + Sulfite + Adenosine 3',5'-bisphosphate (R02021, EC 1.8.4.8). Catalysed by phosphoadenosine phosphosulfate reductase: cysH (Pro_0095).
(4) Sulfite => Hydrogen sulfide. Hydrogen sulfide + 6 Oxidized ferredoxin + 3 H2O <=> Sulfite + 6 Reduced ferredoxin + 6 H+ (R00859, EC 1.8.7.1). Catalysed by sulfite reductase (ferredoxin): sir (Pro_0830).

Further reactions:
* Hydrogen sulfide => L-Cysteine. O-Acetyl-L-serine + Hydrogen sulfide <=> L-Cysteine + Acetate (R00897, EC 2.5.1.47). Catalysed by cysteine synthase: cysK (Pro_0143), cysK (Pro_0403).

Modules complete in this genome:
* Cysteine biosynthesis, serine => cysteine (M00021)
* Assimilatory sulfate reduction, sulfate => H2S (M00176)
